One subsystem of KBase model GCF_000092845.1, a genome-scale metabolic model of Brachyspira murdochii DSM 12563: 12 reactions and 13 genes.
The model file names no subsystems; reactions are grouped by the subsystem or pathway that their identifiers have in BiGG, VMH, KEGG or MetaCyc, so a group may be only a fragment of its pathway.

reaction | equation | compartment | EC | gene rule | PMID
5-Amino-2-oxopentanoate:2-oxoglutarate aminotransferase | 2-Oxoglutarate + L-histidinol-phosphate <=> L-Glutamate + imidazole acetol-phosphate | cytosol | 2.6.1.9 | BMUR_RS08110 and BMUR_RS08145 | -
1-(5-phospho-D-ribosyl)-ATP:diphosphate phospho-alpha-D-ribosyl-transferase | ATP + PRPP => PPi + H+ + Phosphoribosyl-ATP | cytosol | 2.4.2.17 | BMUR_RS09870 or BMUR_RS09775 | -
Phosphoribosyl-ATP pyrophosphohydrolase | H2O + Phosphoribosyl-ATP => PPi + 2 H+ + Phosphoribosyl-AMP | cytosol | 3.6.1.31 | BMUR_RS09190 | -
1-(5-phospho-D-ribosyl)-AMP 1,6-hydrolase | H2O + Phosphoribosyl-AMP <=> phosphoribosylformiminoaicar-phosphate | cytosol | 3.5.4.19 | BMUR_RS09190 | -
N-(5'-Phospho-D-ribosylformimino)-5-amino-1- (5''-phospho-D-ribosyl)-4-imidazolecarboxamide ketol-isomerase | H+ + phosphoribosylformiminoaicar-phosphate <=> phosphoribulosylformimino-AICAR-phosphate | cytosol | 5.3.1.16 | BMUR_RS10335 | -
Imidazole-glycerol-3-phosphate synthase | L-Glutamine + phosphoribulosylformimino-AICAR-phosphate => L-Glutamate + 2 H+ + D-erythro-imidazol-glycerol-phosphate + AICAR | cytosol | 2.4.2.-, 4.1.3.-, 4.3.2.10 | BMUR_RS05720 and BMUR_RS07265 | -
D-erythro-1-(Imidazol-4-yl)glycerol 3-phosphate hydro-lyase | D-erythro-imidazol-glycerol-phosphate => H2O + imidazole acetol-phosphate | cytosol | 4.2.1.19 | BMUR_RS05725 | -
L-Histidinol-phosphate phosphohydrolase | H2O + L-histidinol-phosphate => Phosphate + L-Histidinol | cytosol | 3.1.3.15 | BMUR_RS03575 | -
L-Histidinol:NAD+ oxidoreductase | NAD + L-Histidinol <=> NADH + H+ + L-Histidinal | cytosol | 1.1.1.23 | BMUR_RS09865 | -
L-Histidinal:NAD+ oxidoreductase | H2O + NAD + L-Histidinal => NADH + 2 H+ + L-Histidine | cytosol | 1.1.1.23 | BMUR_RS09865 | -
4-imidazolone-5-propanoate amidohydrolase | H2O + H+ + 4-Imidazolone-5-propanoate => N-Formimino-L-glutamate | cytosol | 3.5.2.7 | BMUR_RS03305 | -
Imidazole acetaldehyde:NAD+ oxidoreductase | H2O + NAD + Imidazole acetaldehyde => NADH + 2 H+ + 4-Imidazoleacetate | cytosol | 1.2.1.3 | BMUR_RS13455 | -

Subsystem: Histidine metabolism